AGORA 1.03 Brevibacillus borstelensis AK1: Transport, extracellular (part 2 of 2)
Organism: Brevibacillus borstelensis AK1
175 reactions and 201 genes.

- Glycerol [cytosol] ⇌ Glycerol [extracellular space]. Glycerol Transport via Channel, no gene assigned.
- ATP [cytosol] + Glycyl-L-glutamine [extracellular space] + Water [cytosol] → ADP [cytosol] + Glycyl-L-glutamine [cytosol] + proton [cytosol] + hydrogenphosphate [cytosol]. Glycyl-L-glutamine transport via ABC system, encoded by (g.31926.CDS.4001 or g.31926.CDS.47 or g.31926.CDS.3154 or g.31926.CDS.4502 or g.31926.CDS.2735 or g.31926.CDS.3201 or g.31926.CDS.1761 or g.31926.CDS.4432 or g.31926.CDS.1125 or g.31926.CDS.2369 or g.31926.CDS.3203 or g.31926.CDS.4326) or (g.31926.CDS.890 or g.31926.CDS.456 or g.31926.CDS.4258 or g.31926.CDS.4031 or g.31926.CDS.1528 or g.31926.CDS.859 or g.31926.CDS.2995) or (g.31926.CDS.3253 or g.31926.CDS.4385 or g.31926.CDS.655 or g.31926.CDS.1449 or g.31926.CDS.2768 or g.31926.CDS.261 or g.31926.CDS.2963 or g.31926.CDS.145 or g.31926.CDS.3887 or g.31926.CDS.2567 or g.31926.CDS.4179 or g.31926.CDS.4073 or g.31926.CDS.1655 or g.31926.CDS.3046 or g.31926.CDS.3626) or (g.31926.CDS.4853 or g.31926.CDS.4415 or g.31926.CDS.2448 or g.31926.CDS.4054 or g.31926.CDS.4555) or (g.31926.CDS.1714 or g.31926.CDS.2415 or g.31926.CDS.816 or g.31926.CDS.4547 or g.31926.CDS.2627 or g.31926.CDS.4009 or g.31926.CDS.3118 or g.31926.CDS.35 or g.31926.CDS.3728 or g.31926.CDS.4531 or g.31926.CDS.2955 or g.31926.CDS.1575 or g.31926.CDS.3161 or g.31926.CDS.3716 or g.31926.CDS.3047 or g.31926.CDS.4053 or g.31926.CDS.3089).
- ATP [cytosol] + Glycyl-L-glutamate [extracellular space] + Water [cytosol] → ADP [cytosol] + Glycyl-L-glutamate [cytosol] + proton [cytosol] + hydrogenphosphate [cytosol]. Glycyl-L-glutamate transport via ABC system, encoded by (g.31926.CDS.1761 or g.31926.CDS.4432 or g.31926.CDS.1125 or g.31926.CDS.3203 or g.31926.CDS.4326 or g.31926.CDS.2369 or g.31926.CDS.3154 or g.31926.CDS.47 or g.31926.CDS.4001 or g.31926.CDS.3201 or g.31926.CDS.2735 or g.31926.CDS.4502) or (g.31926.CDS.456 or g.31926.CDS.890 or g.31926.CDS.1528 or g.31926.CDS.4031 or g.31926.CDS.859 or g.31926.CDS.2995 or g.31926.CDS.4258) or (g.31926.CDS.3253 or g.31926.CDS.4385 or g.31926.CDS.261 or g.31926.CDS.2768 or g.31926.CDS.1449 or g.31926.CDS.655 or g.31926.CDS.145 or g.31926.CDS.2963 or g.31926.CDS.1655 or g.31926.CDS.3046 or g.31926.CDS.3626 or g.31926.CDS.4179 or g.31926.CDS.4073 or g.31926.CDS.3887 or g.31926.CDS.2567) or (g.31926.CDS.4054 or g.31926.CDS.4415 or g.31926.CDS.2448 or g.31926.CDS.4853 or g.31926.CDS.4555) or (g.31926.CDS.1714 or g.31926.CDS.2415 or g.31926.CDS.816 or g.31926.CDS.2627 or g.31926.CDS.4009 or g.31926.CDS.4547 or g.31926.CDS.2955 or g.31926.CDS.1575 or g.31926.CDS.3118 or g.31926.CDS.35 or g.31926.CDS.4531 or g.31926.CDS.3728 or g.31926.CDS.3161 or g.31926.CDS.3716 or g.31926.CDS.4053 or g.31926.CDS.3047 or g.31926.CDS.3089).
- Glycylleucine [extracellular space] + proton [extracellular space] → Glycylleucine [cytosol] + proton [cytosol]. Transport of Glycylleucine by the Apical Pept1 Amino Acid Transporters, encoded by (g.31926.CDS.1761 or g.31926.CDS.4432 or g.31926.CDS.1125 or g.31926.CDS.2369 or g.31926.CDS.4326 or g.31926.CDS.3203 or g.31926.CDS.3154 or g.31926.CDS.4001 or g.31926.CDS.47 or g.31926.CDS.3201 or g.31926.CDS.2735 or g.31926.CDS.4502) or (g.31926.CDS.2995 or g.31926.CDS.1528 or g.31926.CDS.4031 or g.31926.CDS.859 or g.31926.CDS.4258 or g.31926.CDS.456 or g.31926.CDS.890) or (g.31926.CDS.261 or g.31926.CDS.655 or g.31926.CDS.1449 or g.31926.CDS.2768 or g.31926.CDS.3253 or g.31926.CDS.4385 or g.31926.CDS.4179 or g.31926.CDS.4073 or g.31926.CDS.1655 or g.31926.CDS.3046 or g.31926.CDS.3626 or g.31926.CDS.2567 or g.31926.CDS.3887 or g.31926.CDS.2963 or g.31926.CDS.145) or (g.31926.CDS.4555 or g.31926.CDS.2448 or g.31926.CDS.4415 or g.31926.CDS.4853 or g.31926.CDS.4054) or (g.31926.CDS.816 or g.31926.CDS.2415 or g.31926.CDS.1714 or g.31926.CDS.4009 or g.31926.CDS.2627 or g.31926.CDS.4547 or g.31926.CDS.1575 or g.31926.CDS.2955 or g.31926.CDS.4531 or g.31926.CDS.3728 or g.31926.CDS.35 or g.31926.CDS.3118 or g.31926.CDS.3089 or g.31926.CDS.4053 or g.31926.CDS.3047 or g.31926.CDS.3716 or g.31926.CDS.3161).
- ATP [cytosol] + Glycyl-L-methionine [extracellular space] + Water [cytosol] → ADP [cytosol] + Glycyl-L-methionine [cytosol] + proton [cytosol] + hydrogenphosphate [cytosol]. Glycyl-L-methionine transport via ABC system, encoded by (g.31926.CDS.2369 or g.31926.CDS.3203 or g.31926.CDS.4326 or g.31926.CDS.4432 or g.31926.CDS.1125 or g.31926.CDS.1761 or g.31926.CDS.3201 or g.31926.CDS.2735 or g.31926.CDS.4502 or g.31926.CDS.3154 or g.31926.CDS.4001 or g.31926.CDS.47) or (g.31926.CDS.4258 or g.31926.CDS.2995 or g.31926.CDS.1528 or g.31926.CDS.4031 or g.31926.CDS.859 or g.31926.CDS.890 or g.31926.CDS.456) or (g.31926.CDS.3046 or g.31926.CDS.1655 or g.31926.CDS.3626 or g.31926.CDS.4073 or g.31926.CDS.4179 or g.31926.CDS.2567 or g.31926.CDS.3887 or g.31926.CDS.145 or g.31926.CDS.2963 or g.31926.CDS.261 or g.31926.CDS.2768 or g.31926.CDS.1449 or g.31926.CDS.655 or g.31926.CDS.4385 or g.31926.CDS.3253) or (g.31926.CDS.4555 or g.31926.CDS.4054 or g.31926.CDS.2448 or g.31926.CDS.4415 or g.31926.CDS.4853) or (g.31926.CDS.3161 or g.31926.CDS.3716 or g.31926.CDS.3089 or g.31926.CDS.3047 or g.31926.CDS.4053 or g.31926.CDS.3118 or g.31926.CDS.35 or g.31926.CDS.3728 or g.31926.CDS.4531 or g.31926.CDS.1575 or g.31926.CDS.2955 or g.31926.CDS.4547 or g.31926.CDS.2627 or g.31926.CDS.4009 or g.31926.CDS.1714 or g.31926.CDS.2415 or g.31926.CDS.816).
- ATP [cytosol] + Glycylphenylalanine [extracellular space] + Water [cytosol] → ADP [cytosol] + Glycylphenylalanine [cytosol] + proton [cytosol] + hydrogenphosphate [cytosol]. Glycyl-L-phenylalanine transport via ABC system, encoded by (g.31926.CDS.4502 or g.31926.CDS.2735 or g.31926.CDS.3201 or g.31926.CDS.4001 or g.31926.CDS.47 or g.31926.CDS.3154 or g.31926.CDS.2369 or g.31926.CDS.4326 or g.31926.CDS.3203 or g.31926.CDS.1761 or g.31926.CDS.4432 or g.31926.CDS.1125) or (g.31926.CDS.456 or g.31926.CDS.890 or g.31926.CDS.4258 or g.31926.CDS.4031 or g.31926.CDS.1528 or g.31926.CDS.859 or g.31926.CDS.2995) or (g.31926.CDS.261 or g.31926.CDS.2768 or g.31926.CDS.655 or g.31926.CDS.1449 or g.31926.CDS.3253 or g.31926.CDS.4385 or g.31926.CDS.3046 or g.31926.CDS.1655 or g.31926.CDS.3626 or g.31926.CDS.4073 or g.31926.CDS.4179 or g.31926.CDS.3887 or g.31926.CDS.2567 or g.31926.CDS.145 or g.31926.CDS.2963) or (g.31926.CDS.4555 or g.31926.CDS.4415 or g.31926.CDS.2448 or g.31926.CDS.4853 or g.31926.CDS.4054) or (g.31926.CDS.3161 or g.31926.CDS.3716 or g.31926.CDS.3089 or g.31926.CDS.4053 or g.31926.CDS.3047 or g.31926.CDS.3118 or g.31926.CDS.35 or g.31926.CDS.4531 or g.31926.CDS.3728 or g.31926.CDS.2955 or g.31926.CDS.1575 or g.31926.CDS.4547 or g.31926.CDS.2627 or g.31926.CDS.4009 or g.31926.CDS.1714 or g.31926.CDS.2415 or g.31926.CDS.816).
- ATP [cytosol] + Glycylproline [extracellular space] + Water [cytosol] → ADP [cytosol] + Glycylproline [cytosol] + proton [cytosol] + hydrogenphosphate [cytosol]. Glycyl-L-proline transport via ABC system, encoded by (g.31926.CDS.3154 or g.31926.CDS.47 or g.31926.CDS.4001 or g.31926.CDS.3201 or g.31926.CDS.2735 or g.31926.CDS.4502 or g.31926.CDS.1761 or g.31926.CDS.4432 or g.31926.CDS.1125 or g.31926.CDS.3203 or g.31926.CDS.4326 or g.31926.CDS.2369) or (g.31926.CDS.4258 or g.31926.CDS.2995 or g.31926.CDS.1528 or g.31926.CDS.4031 or g.31926.CDS.859 or g.31926.CDS.456 or g.31926.CDS.890) or (g.31926.CDS.4385 or g.31926.CDS.3253 or g.31926.CDS.1449 or g.31926.CDS.655 or g.31926.CDS.2768 or g.31926.CDS.261 or g.31926.CDS.2963 or g.31926.CDS.145 or g.31926.CDS.2567 or g.31926.CDS.3887 or g.31926.CDS.4179 or g.31926.CDS.4073 or g.31926.CDS.3046 or g.31926.CDS.1655 or g.31926.CDS.3626) or (g.31926.CDS.4555 or g.31926.CDS.4415 or g.31926.CDS.2448 or g.31926.CDS.4853 or g.31926.CDS.4054) or (g.31926.CDS.816 or g.31926.CDS.1714 or g.31926.CDS.2415 or g.31926.CDS.4009 or g.31926.CDS.2627 or g.31926.CDS.4547 or g.31926.CDS.2955 or g.31926.CDS.1575 or g.31926.CDS.3728 or g.31926.CDS.4531 or g.31926.CDS.3118 or g.31926.CDS.35 or g.31926.CDS.3047 or g.31926.CDS.3089 or g.31926.CDS.4053 or g.31926.CDS.3161 or g.31926.CDS.3716).
- ATP [cytosol] + Glycyl-L-tyrosine [extracellular space] + Water [cytosol] → ADP [cytosol] + Glycyl-L-tyrosine [cytosol] + proton [cytosol] + hydrogenphosphate [cytosol]. Glycyl-L-tyrosine transport via ABC system, encoded by (g.31926.CDS.4432 or g.31926.CDS.1761 or g.31926.CDS.1125 or g.31926.CDS.3203 or g.31926.CDS.4326 or g.31926.CDS.2369 or g.31926.CDS.47 or g.31926.CDS.4001 or g.31926.CDS.3154 or g.31926.CDS.4502 or g.31926.CDS.3201 or g.31926.CDS.2735) or (g.31926.CDS.456 or g.31926.CDS.890 or g.31926.CDS.4258 or g.31926.CDS.1528 or g.31926.CDS.859 or g.31926.CDS.4031 or g.31926.CDS.2995) or (g.31926.CDS.2963 or g.31926.CDS.145 or g.31926.CDS.2567 or g.31926.CDS.3887 or g.31926.CDS.4179 or g.31926.CDS.4073 or g.31926.CDS.3046 or g.31926.CDS.1655 or g.31926.CDS.3626 or g.31926.CDS.4385 or g.31926.CDS.3253 or g.31926.CDS.655 or g.31926.CDS.1449 or g.31926.CDS.2768 or g.31926.CDS.261) or (g.31926.CDS.4054 or g.31926.CDS.4853 or g.31926.CDS.2448 or g.31926.CDS.4415 or g.31926.CDS.4555) or (g.31926.CDS.1575 or g.31926.CDS.2955 or g.31926.CDS.4531 or g.31926.CDS.3728 or g.31926.CDS.35 or g.31926.CDS.3118 or g.31926.CDS.4053 or g.31926.CDS.3089 or g.31926.CDS.3047 or g.31926.CDS.3716 or g.31926.CDS.3161 or g.31926.CDS.816 or g.31926.CDS.2415 or g.31926.CDS.1714 or g.31926.CDS.4009 or g.31926.CDS.2627 or g.31926.CDS.4547).
- Glycine [extracellular space] + proton [extracellular space] ⇌ Glycine [cytosol] + proton [cytosol]. Glycine Reversible Transport via Proton Symport, no gene assigned.
- Guanine [extracellular space] + proton [extracellular space] → Guanine [cytosol] + proton [cytosol]. guanine transport in via proton symport, no gene assigned.
- Water [extracellular space] ⇌ Water [cytosol]. H2O Transport via Diffusion, encoded by unknown gene.
- ATP [cytosol] + Water [cytosol] + Protoheme [extracellular space] → ADP [cytosol] + proton [cytosol] + Protoheme [cytosol] + hydrogenphosphate [cytosol]. Heme transport via ABC system (EC 3.6.3.41), no gene assigned.
- ATP [cytosol] + Water [cytosol] + Hg2+ [cytosol] → ADP [cytosol] + proton [cytosol] + Hg2+ [extracellular space] + hydrogenphosphate [cytosol]. Mercury (Hg+2) ABC transporter, encoded by g.31926.CDS.3267.
- proton [extracellular space] + L-histidine [extracellular space] ⇌ proton [cytosol] + L-histidine [cytosol]. L-histidine reversible transport via proton symport, no gene assigned.
- Hypoxanthine [extracellular space] ⇌ Hypoxanthine [cytosol]. Hypoxanthine Transport, encoded by g.31926.CDS.3249 or g.31926.CDS.4477.
- ATP [cytosol] + Water [cytosol] + L-isoleucine [extracellular space] → ADP [cytosol] + proton [cytosol] + L-isoleucine [cytosol] + hydrogenphosphate [cytosol]. L-isoleucine transport via ABC system, encoded by (g.31926.CDS.3175 or g.31926.CDS.234) or (g.31926.CDS.2870 or g.31926.CDS.3262 or g.31926.CDS.5103) or g.31926.CDS.2895 or (g.31926.CDS.3068 or g.31926.CDS.761) or (g.31926.CDS.3804 or g.31926.CDS.200).
- proton [extracellular space] + L-isoleucine [extracellular space] ⇌ proton [cytosol] + L-isoleucine [cytosol]. L-isoleucine reversible transport via proton symport, encoded by g.31926.CDS.3886 or g.31926.CDS.3998.
- proton [extracellular space] + indole-3-acetate [extracellular space] ⇌ proton [cytosol] + indole-3-acetate [cytosol]. Indole-3-acetate transport in via proton symport reversible, no gene assigned.
- ATP [cytosol] + Water [cytosol] + L-leucine [extracellular space] → ADP [cytosol] + proton [cytosol] + L-leucine [cytosol] + hydrogenphosphate [cytosol]. L-leucine transport via ABC system, encoded by (g.31926.CDS.234 or g.31926.CDS.3175) or (g.31926.CDS.3262 or g.31926.CDS.5103 or g.31926.CDS.2870) or g.31926.CDS.2895 or (g.31926.CDS.761 or g.31926.CDS.3068) or (g.31926.CDS.200 or g.31926.CDS.3804).
- proton [extracellular space] + L-leucine [extracellular space] ⇌ proton [cytosol] + L-leucine [cytosol]. L-leucine reversible transport via proton symport, encoded by g.31926.CDS.3886 or g.31926.CDS.3998.
- L-kynurenine [extracellular space] + proton [extracellular space] ⇌ L-kynurenine [cytosol] + proton [cytosol]. L-kynurenine transport in via proton symport reversible, no gene assigned.
- ATP [cytosol] + Water [cytosol] + Maltohexaose [extracellular space] → ADP [cytosol] + proton [cytosol] + Maltohexaose [cytosol] + hydrogenphosphate [cytosol]. maltohexaose transport via ABC system, encoded by g.31926.CDS.3789.
- ATP [cytosol] + Water [cytosol] + maltotriose [extracellular space] → ADP [cytosol] + proton [cytosol] + maltotriose [cytosol] + hydrogenphosphate [cytosol]. Maltotriose transport via ABC system (EC 3.6.3), encoded by unknown genes and g.31926.CDS.3789.
- ATP [cytosol] + Water [cytosol] + Maltose [extracellular space] → ADP [cytosol] + proton [cytosol] + Maltose [cytosol] + hydrogenphosphate [cytosol]. maltose transport via ABC system (EC 3.6.3.19), encoded by g.31926.CDS.1153 or (g.31926.CDS.3789 and unknown genes.
- Maltose [extracellular space] + Phosphoenolpyruvate [cytosol] → Maltose 6-phosphate [cytosol] + pyruvate [cytosol]. maltose transport via PEP:Pyr PTS, encoded by g.31926.CDS.4679 and unknown gene and (g.31926.CDS.1695 or g.31926.CDS.4603 or g.31926.CDS.5039) and unknown gene.
- proton [extracellular space] + (S)-malate(2-) [extracellular space] ⇌ proton [cytosol] + (S)-malate(2-) [cytosol]. L-malate reversible transport via proton symport, no gene assigned.
- D-Mannose [extracellular space] + Phosphoenolpyruvate [cytosol] → D-Mannose 6-phosphate [cytosol] + pyruvate [cytosol]. D-mannose transport via PEP:Pyr PTS, encoded by unknown gene and g.31926.CDS.4679 and unknown gene and (g.31926.CDS.4603 or g.31926.CDS.5039 or g.31926.CDS.1695) and unknown gene.
- ATP [cytosol] + Water [cytosol] + L-methionyl-L-alanine [extracellular space] → ADP [cytosol] + proton [cytosol] + L-methionyl-L-alanine [cytosol] + hydrogenphosphate [cytosol]. L-methionyl-L-alanine transport via ABC system, encoded by (g.31926.CDS.4432 or g.31926.CDS.1125 or g.31926.CDS.1761 or g.31926.CDS.2369 or g.31926.CDS.3203 or g.31926.CDS.4326 or g.31926.CDS.4001 or g.31926.CDS.47 or g.31926.CDS.3154 or g.31926.CDS.4502 or g.31926.CDS.3201 or g.31926.CDS.2735) or (g.31926.CDS.456 or g.31926.CDS.890 or g.31926.CDS.4258 or g.31926.CDS.1528 or g.31926.CDS.4031 or g.31926.CDS.859 or g.31926.CDS.2995) or (g.31926.CDS.4385 or g.31926.CDS.3253 or g.31926.CDS.2768 or g.31926.CDS.655 or g.31926.CDS.1449 or g.31926.CDS.261 or g.31926.CDS.145 or g.31926.CDS.2963 or g.31926.CDS.2567 or g.31926.CDS.3887 or g.31926.CDS.3046 or g.31926.CDS.1655 or g.31926.CDS.3626 or g.31926.CDS.4179 or g.31926.CDS.4073) or (g.31926.CDS.4853 or g.31926.CDS.2448 or g.31926.CDS.4415 or g.31926.CDS.4054 or g.31926.CDS.4555) or (g.31926.CDS.816 or g.31926.CDS.1714 or g.31926.CDS.2415 or g.31926.CDS.4547 or g.31926.CDS.4009 or g.31926.CDS.2627 or g.31926.CDS.3728 or g.31926.CDS.4531 or g.31926.CDS.3118 or g.31926.CDS.35 or g.31926.CDS.1575 or g.31926.CDS.2955 or g.31926.CDS.3047 or g.31926.CDS.3089 or g.31926.CDS.4053 or g.31926.CDS.3161 or g.31926.CDS.3716).
- ATP [cytosol] + Water [cytosol] + D-Methionine [extracellular space] → ADP [cytosol] + proton [cytosol] + D-Methionine [cytosol] + hydrogenphosphate [cytosol]. D-methionine transport via ABC system, encoded by unknown gene and g.31926.CDS.3099 and g.31926.CDS.3241.
- ATP [cytosol] + Water [cytosol] + L-Methionine Sulfoxide [extracellular space] → ADP [cytosol] + proton [cytosol] + L-Methionine Sulfoxide [cytosol] + hydrogenphosphate [cytosol]. L-methionine S-oxide transport via ABC system, encoded by unknown gene and g.31926.CDS.3241 and g.31926.CDS.3099.
- ATP [cytosol] + Water [cytosol] + L-methionine-R-sulfoxide [extracellular space] → ADP [cytosol] + proton [cytosol] + L-methionine-R-sulfoxide [cytosol] + hydrogenphosphate [cytosol]. L-methionine R-oxide transport via ABC system, encoded by unknown gene and g.31926.CDS.3099 and g.31926.CDS.3241.
- ATP [cytosol] + Water [cytosol] + L-methionine [extracellular space] → ADP [cytosol] + proton [cytosol] + L-methionine [cytosol] + hydrogenphosphate [cytosol]. L-methionine transport via ABC system, encoded by g.31926.CDS.3241 and g.31926.CDS.3099 and unknown gene.
- proton [extracellular space] + L-methionine [extracellular space] ⇌ proton [cytosol] + L-methionine [cytosol]. L-methionine reversible transport via proton symport, no gene assigned.
- Menaquinone 7 [extracellular space] → Menaquinone 7 [cytosol]. Menaquinone secretion (menaquinone 7), encoded by unknown gene.
- D-Mannitol [extracellular space] + Phosphoenolpyruvate [cytosol] → D-Mannitol 1-phosphate [cytosol] + pyruvate [cytosol]. mannitol transport via PEP:Pyr PTS, encoded by unknown gene and g.31926.CDS.4679 and unknown gene and (g.31926.CDS.5039 or g.31926.CDS.4603 or g.31926.CDS.1695) and unknown gene.
- ATP [cytosol] + Water [cytosol] + Mn2+ [extracellular space] → ADP [cytosol] + proton [cytosol] + Mn2+ [cytosol] + hydrogenphosphate [cytosol]. manganese transport via ABC system (EC 3.6.3.35), encoded by g.31926.CDS.998 and g.31926.CDS.944 and g.31926.CDS.1645 and g.31926.CDS.1770.
- proton [extracellular space] + Mn2+ [extracellular space] → proton [cytosol] + Mn2+ [cytosol]. manganese transport in via proton symport, encoded by g.31926.CDS.3880.
- ATP [cytosol] + Water [cytosol] + Molybdate [extracellular space] → ADP [cytosol] + proton [cytosol] + Molybdate [cytosol] + hydrogenphosphate [cytosol]. molybdate transport via ABC system (EC 3.6.3.29), encoded by g.31926.CDS.1581.
- proton [cytosol] + Nicotinate [cytosol] ⇌ proton [extracellular space] + Nicotinate [extracellular space]. Nicotinic acid transport by proton symport reversible, no gene assigned.
- proton [extracellular space] + Sodium [cytosol] ⇌ proton [cytosol] + Sodium [extracellular space]. Sodium Proton Antiporter (H:Na Is 1:1), encoded by (g.31926.CDS.3330 or g.31926.CDS.4670 or g.31926.CDS.4574 or g.31926.CDS.3040) or (g.31926.CDS.2282 and (g.31926.CDS.4574 or g.31926.CDS.3040 or g.31926.CDS.4670 or g.31926.CDS.3330)).
- Ammonium [extracellular space] ⇌ Ammonium [cytosol]. Transport of Ammonium ion, encoded by g.31926.CDS.3884.
- proton [extracellular space] + Nitrite [extracellular space] ⇌ proton [cytosol] + Nitrite [cytosol]. nitrite transport in via proton symport, reversible, encoded by g.31926.CDS.3646.
- proton [extracellular space] + Nitrate [extracellular space] → proton [cytosol] + Nitrate [cytosol]. nitrate transport in via proton symport, encoded by g.31926.CDS.3646.
- O2 [extracellular space] ⇌ O2 [cytosol]. O2 Transport (Diffusion), encoded by unknown gene.
- ATP [cytosol] + Water [cytosol] + Lead [cytosol] → ADP [cytosol] + proton [cytosol] + Lead [extracellular space] + hydrogenphosphate [cytosol]. Lead (Pb+2) ABC transporter, encoded by g.31926.CDS.3267.
- proton [extracellular space] + L-phenylalanine [extracellular space] ⇌ proton [cytosol] + L-phenylalanine [cytosol]. L-phenylalanine reversible transport via proton symport, encoded by unknown gene and g.31926.CDS.5146.
- ATP [cytosol] + Water [cytosol] + hydrogenphosphate [extracellular space] → ADP [cytosol] + proton [cytosol] + 2 hydrogenphosphate [cytosol]. phosphate transport via ABC system (EC 3.6.3.27), encoded by g.31926.CDS.3410 and (g.31926.CDS.3294 or g.31926.CDS.2505) and g.31926.CDS.3182 and g.31926.CDS.3423.
- proton [extracellular space] + hydrogenphosphate [extracellular space] ⇌ proton [cytosol] + hydrogenphosphate [cytosol]. Transport of Orthophosphate, encoded by g.31926.CDS.797.
- 3 Sodium [extracellular space] + hydrogenphosphate [extracellular space] → 3 Sodium [cytosol] + hydrogenphosphate [cytosol]. PIt7ir, encoded by g.31926.CDS.4014.
- proton [cytosol] + Diphosphate [cytosol] → proton [extracellular space] + Diphosphate [extracellular space]. Diphosphate export via proton symport, encoded by g.31926.CDS.797.
- proton [extracellular space] + Phenylpropanoate [extracellular space] ⇌ proton [cytosol] + Phenylpropanoate [cytosol]. 3-phenylpropionate transport via proton symport, reversible, encoded by g.31926.CDS.3871.
- ATP [cytosol] + Water [cytosol] + L-proline [extracellular space] → ADP [cytosol] + proton [cytosol] + hydrogenphosphate [cytosol] + L-proline [cytosol]. L-proline transport via ABC system, encoded by g.31926.CDS.3695.
- proton [extracellular space] + L-proline [extracellular space] ⇌ proton [cytosol] + L-proline [cytosol]. L-Proline Reversible Transport via Proton Symport, no gene assigned.
- Sodium [extracellular space] + L-proline [extracellular space] → Sodium [cytosol] + L-proline [cytosol]. Na+/Proline-L Symporter, encoded by g.31926.CDS.3062.
- ATP [cytosol] + Water [cytosol] + Putrescine [extracellular space] → ADP [cytosol] + proton [cytosol] + hydrogenphosphate [cytosol] + Putrescine [cytosol]. Putrescine-ABC transport (EC 3.6.3.31), encoded by (g.31926.CDS.1989 or g.31926.CDS.2819 or g.31926.CDS.3181 or g.31926.CDS.465) and (g.31926.CDS.3552 or g.31926.CDS.3548 or g.31926.CDS.2313 or g.31926.CDS.2974 or g.31926.CDS.2063 or g.31926.CDS.570) and (g.31926.CDS.3238 or g.31926.CDS.1945 or g.31926.CDS.3784 or g.31926.CDS.2646) and unknown genes and (g.31926.CDS.3437 or g.31926.CDS.2137 or g.31926.CDS.2807 or g.31926.CDS.3779).
- ATP [cytosol] + Water [cytosol] + Pyridoxamine [extracellular space] → ADP [cytosol] + proton [cytosol] + hydrogenphosphate [cytosol] + Pyridoxamine [cytosol]. Pyridoxamine transport via ECF transporter, no gene assigned.
- ATP [cytosol] + Water [cytosol] + Pyridoxine [extracellular space] → ADP [cytosol] + proton [cytosol] + hydrogenphosphate [cytosol] + Pyridoxine [cytosol]. Pyridoxine transport via ECF transporter, no gene assigned.
- ATP [cytosol] + Water [cytosol] + Pyridoxal [extracellular space] → ADP [cytosol] + proton [cytosol] + hydrogenphosphate [cytosol] + Pyridoxal [cytosol]. Pyridoxal transport via ECF transporter, no gene assigned.
- proton [extracellular space] + Riboflavin [extracellular space] ⇌ proton [cytosol] + Riboflavin [cytosol]. riboflavin transport in via proton symport reversible, encoded by g.31926.CDS.4744.
- Phosphoenolpyruvate [cytosol] + Salicin [extracellular space] → pyruvate [cytosol] + Salicin 6-phosphate [cytosol]. salicin transport via PEP:Pyr PTS, encoded by unknown gene and g.31926.CDS.4679 and (g.31926.CDS.1695 or g.31926.CDS.4603 or g.31926.CDS.5039) and unknown genes.
- Phosphoenolpyruvate [cytosol] + D-glucitol [extracellular space] → pyruvate [cytosol] + D-Sorbitol 6-phosphate [cytosol]. D sorbitol transport via PEPPyr PTS, encoded by unknown genes and g.31926.CDS.4679 and (g.31926.CDS.1695 or g.31926.CDS.5039 or g.31926.CDS.4603).
- proton [extracellular space] + L-serine [extracellular space] ⇌ proton [cytosol] + L-serine [cytosol]. L-serine reversible transport via proton symport, no gene assigned.
- ATP [cytosol] + Water [cytosol] + Siroheme [extracellular space] → ADP [cytosol] + proton [cytosol] + hydrogenphosphate [cytosol] + Siroheme [cytosol]. Siroheme transport via ABC system, no gene assigned.
- proton [extracellular space] + sulfate [extracellular space] ⇌ proton [cytosol] + sulfate [cytosol]. sulfate transport in via proton symport, encoded by g.31926.CDS.3091.
- ATP [cytosol] + Water [cytosol] + Spermidine [extracellular space] → ADP [cytosol] + proton [cytosol] + hydrogenphosphate [cytosol] + Spermidine [cytosol]. spermidine transport via ABC system (EC 3.6.3.31), encoded by (g.31926.CDS.3437 or g.31926.CDS.2137 or g.31926.CDS.2807 or g.31926.CDS.3779) and unknown genes and (g.31926.CDS.3784 or g.31926.CDS.2646 or g.31926.CDS.1945 or g.31926.CDS.3238) and (g.31926.CDS.1989 or g.31926.CDS.2819 or g.31926.CDS.465 or g.31926.CDS.3181) and (g.31926.CDS.2313 or g.31926.CDS.3548 or g.31926.CDS.3552 or g.31926.CDS.2063 or g.31926.CDS.570 or g.31926.CDS.2974).
- proton [extracellular space] + Succinate [extracellular space] ⇌ proton [cytosol] + Succinate [cytosol]. succinate transport via proton symport, encoded by g.31926.CDS.2225 or g.31926.CDS.2275 or g.31926.CDS.3710 or g.31926.CDS.5202 or g.31926.CDS.600 or g.31926.CDS.2689.
- Phosphoenolpyruvate [cytosol] + Sucrose [extracellular space] → pyruvate [cytosol] + Sucrose 6-phosphate [cytosol]. sucrose transport via PEP:Pyr PTS, encoded by unknown genes and g.31926.CDS.4679 and (g.31926.CDS.1695 or g.31926.CDS.4603 or g.31926.CDS.5039).
- ATP [cytosol] + Water [cytosol] + sulfate [extracellular space] → ADP [cytosol] + proton [cytosol] + hydrogenphosphate [cytosol] + sulfate [cytosol]. sulfate transport via ABC system (EC 3.6.3.25), encoded by g.31926.CDS.1639 and g.31926.CDS.1271 and g.31926.CDS.1001 and g.31926.CDS.1231.
- ATP [cytosol] + Water [cytosol] + Thiamin [extracellular space] → ADP [cytosol] + proton [cytosol] + hydrogenphosphate [cytosol] + Thiamin [cytosol]. thiamine transport via ABC system, encoded by unknown gene.
- proton [extracellular space] + L-threonine [extracellular space] ⇌ proton [cytosol] + L-threonine [cytosol]. L-threonine reversible transport via proton symport, no gene assigned.
- Phosphoenolpyruvate [cytosol] + Trehalose [extracellular space] → pyruvate [cytosol] + alpha,alpha-Trehalose 6-phosphate [cytosol]. trehalose transport via PEP:Pyr PTS (EC 2.7.1.69), encoded by unknown gene and g.31926.CDS.4679 and unknown gene and (g.31926.CDS.1695 or g.31926.CDS.4603 or g.31926.CDS.5039).
- ATP [cytosol] + Water [cytosol] + thiosulfate(2-) [extracellular space] → ADP [cytosol] + proton [cytosol] + hydrogenphosphate [cytosol] + thiosulfate(2-) [cytosol]. thiosulfate transport via ABC system (EC 3.6.3.25), encoded by g.31926.CDS.1001 or g.31926.CDS.1271.
- proton [extracellular space] + L-tyrosine [extracellular space] ⇌ proton [cytosol] + L-tyrosine [cytosol]. L-tyrosine reversible transport via proton symport, no gene assigned.
- proton [extracellular space] + uracil [extracellular space] → proton [cytosol] + uracil [cytosol]. uracil transport in via proton symport, encoded by g.31926.CDS.607.
- ATP [cytosol] + Water [cytosol] + L-valine [extracellular space] → ADP [cytosol] + proton [cytosol] + hydrogenphosphate [cytosol] + L-valine [cytosol]. L-valine transport via ABC system, encoded by (g.31926.CDS.3175 or g.31926.CDS.234) or (g.31926.CDS.3262 or g.31926.CDS.5103 or g.31926.CDS.2870) or g.31926.CDS.2895 or (g.31926.CDS.3068 or g.31926.CDS.761) or (g.31926.CDS.200 or g.31926.CDS.3804).
- proton [extracellular space] + L-valine [extracellular space] ⇌ proton [cytosol] + L-valine [cytosol]. L-valine reversible transport via proton symport, encoded by g.31926.CDS.3998 or g.31926.CDS.3886.
- proton [extracellular space] + Xanthine [extracellular space] → proton [cytosol] + Xanthine [cytosol]. xanthine transport in via proton symport, encoded by g.31926.CDS.2540 or g.31926.CDS.3657 or g.31926.CDS.4586.
- L-glutamate(1-) [extracellular space] + Sodium [extracellular space] → L-glutamate(1-) [cytosol] + Sodium [cytosol]. Major Facilitator (Mfs) Tcdb:2.A.18.6.3, encoded by (g.31926.CDS.3661 or g.31926.CDS.3752 or g.31926.CDS.2774) or g.31926.CDS.519.
- Chloride [extracellular space] ⇌ Chloride [cytosol]. Major Facilitator(MFS) TCDB:2.A.1.14.6, encoded by unknown gene.
- Co2+ [cytosol] ⇌ Co2+ [extracellular space]. cobalt transport in/out via permease (no H+), encoded by g.31926.CDS.1329.
- ATP [cytosol] + Co2+ [extracellular space] + Water [cytosol] → ADP [cytosol] + Co2+ [cytosol] + proton [cytosol] + hydrogenphosphate [cytosol]. Cobalt transport via ABC system, no gene assigned.
- ATP [cytosol] + Cu2+ [extracellular space] + Water [cytosol] → ADP [cytosol] + Cu2+ [cytosol] + proton [cytosol] + hydrogenphosphate [cytosol]. Copper transport via ABC system (EC 3.6.3.4), encoded by g.31926.CDS.3267.
- ATP [cytosol] + Cu2+ [cytosol] + Water [cytosol] → ADP [cytosol] + Cu2+ [extracellular space] + proton [cytosol] + hydrogenphosphate [cytosol]. Copper export via ATPase (EC 3.6.3, 3.6.3.4), encoded by g.31926.CDS.3267.
- proton [extracellular space] + L-lysinium(1+) [extracellular space] ⇌ proton [cytosol] + L-lysinium(1+) [cytosol]. L-lysine reversible transport via proton symport, encoded by g.31926.CDS.5111.
- proton [extracellular space] + L-lysinium(1+) [cytosol] → proton [cytosol] + L-lysinium(1+) [extracellular space]. L-lysine transport out via proton antiport (cytoplasm to extracellular), encoded by g.31926.CDS.4616 or g.31926.CDS.1703.
- ATP [cytosol] + Water [cytosol] + magnesium [extracellular space] → ADP [cytosol] + proton [cytosol] + magnesium [cytosol] + hydrogenphosphate [cytosol]. magnesium transport via ABC system (EC 3.6.3.2), encoded by unknown gene.
- magnesium [cytosol] ⇌ magnesium [extracellular space]. magnesium transport in/out via permease (no H+), encoded by g.31926.CDS.1329.
- propionate [cytosol] → propionate [extracellular space]. propionate transporter, irreversible, no gene assigned.
- proton [extracellular space] + propionate [extracellular space] → proton [cytosol] + propionate [cytosol]. propionate transport in via proton symport irreversible, no gene assigned.
- proton [cytosol] + propionate [cytosol] ⇌ proton [extracellular space] + propionate [extracellular space]. Propionate transport via proton symport reversible, no gene assigned.
- ATP [cytosol] + Water [cytosol] + D-ribose [cytosol] → ADP [cytosol] + proton [cytosol] + hydrogenphosphate [cytosol] + D-ribose [extracellular space]. D-ribose transport out via ABC system, encoded by (g.31926.CDS.5105 or g.31926.CDS.3221 or g.31926.CDS.701) and (g.31926.CDS.5147 or g.31926.CDS.32) and unknown gene and g.31926.CDS.154.
- ATP [cytosol] + Water [cytosol] + D-ribose [extracellular space] → ADP [cytosol] + proton [cytosol] + hydrogenphosphate [cytosol] + D-ribose [cytosol]. D-ribose transport via ABC system (EC 3.6.3.17), encoded by (g.31926.CDS.5105 or g.31926.CDS.3221 or g.31926.CDS.701) and g.31926.CDS.154 and (g.31926.CDS.32 or g.31926.CDS.5147) and unknown gene.